genome-scale metabolic model for Pseudomonas aeruginosa PAO1 (medeirosfilho1/Integration-paeruginosa): Purine salvage
Organism: Pseudomonas aeruginosa PAO1
20 reactions and 8 genes.

reaction | equation | compartment | EC | gene rule | PMID
rxn00097: ATP:AMP phosphotransferase | ATP + AMP <-> 2 ADP | cytosol | 2.7.4.3 | adk | -
rxn00139: AMP:pyrophosphate phosphoribosyltransferase | PPi + AMP <-> PRPP + Adenine | cytosol | 2.4.2.7, 2.4.2.8 | (apt) or (PA4645) | -
rxn01544: Xanthine phosphoribosyltransferase | PRPP + XAN -> PPi + XMP | cytosol | 2.4.2.22, 2.4.2.8 | (PA4645) or (PA5298) | -
rxn01138: Adenosine:orthophosphate ribosyltransferase | Phosphate + H+ + Adenosine <-> Adenine + Ribose 1-phosphate | cytosol | 2.4.2.1 | PA0312 | -
rxn01548: guanosine:orthophosphate ribosyltransferase | Phosphate + H+ + Guanosine <-> Guanine + Ribose 1-phosphate | cytosol | 2.4.2.1, 2.4.2.15 | PA0312 | -
rxn01649: Xanthosine:orthophosphate ribosyltransferase | Phosphate + H+ + Xanthosine <-> XAN + Ribose 1-phosphate | cytosol | 2.4.2.-, 2.4.2.1 | PA0312 | -
rxn00237: ATP:nucleoside-diphosphate phosphatransferase | ATP + GDP <-> ADP + GTP | cytosol | 2.7.4.6 | ndk | -
rxn00239: ATP:(d)GMP phosphotransferase | ATP + GMP <-> ADP + GDP | cytosol | 2.7.4.8 | gmk | -
rxn00409: ATP:nucleoside-diphosphate phosphatransferase | ATP + CDP <-> ADP + CTP | cytosol | 2.7.4.6 | ndk | -
rxn00515: ATP:nucleoside-diphosphate phosphatransferase | ATP + IDP <-> ADP + ITP | cytosol | 2.7.4.6 | ndk | -
rxn00915: GMP:pyrophosphate phosphoribosyltransferase | PPi + GMP -> PRPP + Guanine | cytosol | 2.4.2.22, 2.4.2.7, 2.4.2.8 | (apt) or (PA4645) or (PA5298) | -
rxn00927: Adenosine ribohydrolase | H2O + Adenosine -> D-Ribose + Adenine | cytosol | 3.2.2.1, 3.2.2.7, 3.2.2.8 | nuh | -
rxn01127: ATP:AMP phosphotransferase | ATP + dAMP <-> ADP + dADP | cytosol | 2.7.4.11, 2.7.4.3 | adk | -
rxn00839: ATP:nucleoside-diphosphate phosphatransferase | ATP + dADP <-> ADP + dATP | cytosol | 2.7.4.6 | ndk | -
rxn01226: Guanosine ribohydrolase | H2O + Guanosine -> D-Ribose + Guanine | cytosol | 3.2.2.1, 3.2.2.8 | nuh | -
rxn01509: ATP:(d)GMP phosphotransferase | ATP + dGMP <-> ADP + dGDP | cytosol | 2.7.4.12, 2.7.4.8 | gmk | -
rxn01353: ATP:nucleoside-diphosphate phosphatransferase | ATP + dGDP <-> ADP + dGTP | cytosol | 2.7.4.6 | ndk | -
rxn01512: ATP:nucleoside-diphosphate phosphatransferase | ATP + dTDP <-> ADP + TTP | cytosol | 2.7.4.6 | ndk | -
rxn01673: ATP:nucleoside-diphosphate phosphatransferase | ATP + dCDP <-> ADP + dCTP | cytosol | 2.7.4.6 | ndk | -
rxn01678: ATP:nucleoside-diphosphate phosphatransferase | ATP + dUDP <-> ADP + dUTP | cytosol | 2.7.4.6 | ndk | -